One subsystem of Lactobacillus salivarius SMXD51 (Tjmoutinho/Lactobacillus), a genome-scale metabolic model of Ligilactobacillus salivarius SMXD51: 8 reactions and 10 genes.
The model file names no subsystems; reactions are grouped by the subsystem or pathway that their identifiers have in BiGG, VMH, KEGG or MetaCyc, so a group may be only a fragment of its pathway.

- Pyruvate + D-methylmalonyl-CoA ⇌ Oxaloacetate + Propionyl-CoA in the cytosol. (S)-2-Methyl-3-oxopropanoyl-CoA:pyruvate carboxyltransferase (EC 2.1.3.1), encoded by 1108963_._3_._peg_._957.
- Pyruvate + Malonyl-CoA ⇌ Acetyl-CoA + Oxaloacetate in the cytosol. Malonyl-CoA:pyruvate carboxytransferase (EC 2.1.3.1), encoded by 1108963_._3_._peg_._957.
- CoA + 2-Oxobutyrate ⇌ Formate + Propionyl-CoA in the cytosol. propanoyl-CoA:formate C-propanoyltransferase (EC 2.3.1.-, 2.3.1.54), encoded by 1108963_._3_._peg_._177.
- Phosphate + Propionyl-CoA ⇌ CoA + Propionyl phosphate in the cytosol. propanoyl-CoA:phosphate propanoyltransferase (EC 2.3.1.-, 2.3.1.222, 2.3.1.8), encoded by 1108963_._3_._peg_._389.
- ATP + Propionate ⇌ ADP + Propionyl phosphate in the cytosol. ATP:propanoate phosphotransferase (EC 2.7.2.1, 2.7.2.15), encoded by 1108963_._3_._peg_._347 or 1108963_._3_._peg_._558.
- NADP + CoA + 3-Oxopropanoate ⇌ NADPH + H+ + Malonyl-CoA in the cytosol. 3-oxopropanoate:NADP+ oxidoreductase (CoA-malonylating) (EC 1.2.1.-, 1.2.1.18, 1.2.1.75), encoded by 1108963_._3_._peg_._1013.
- H2O + D-methylmalonyl-CoA ⇌ CoA + H+ + Methylmalonate in the cytosol. (S)-Methylmalonyl-CoA hydrolase (EC 3.1.2.17), encoded by 1108963_._3_._peg_._1897.
- NAD + 2-Hydroxybutyrate ⇌ NADH + H+ + 2-Oxobutyrate in the cytosol. 2-Hydroxybutyrate:NAD+ oxidoreductase (EC 1.1.1.27), encoded by 1108963_._3_._peg_._1144 or 1108963_._3_._peg_._1372 or 1108963_._3_._peg_._1644.

Subsystem: Propanoate metabolism